D-Glutamine and D-Glutamate Metabolism (SMP0383246)

Organism: Escherichia coli (strain MS 21-1)
Category: Metabolite Pathway / Metabolic
Propagated by homology from SMP0000792

Summary:
L-Glutamine is transported into the cytoplasm through a glutamine ABC transporter. Once inside, L-glutamine is metabolized with glutaminase to produce an L-glutamic acid. This process can be reversed through a glutamine synthetase resulting in L-glutamine. L-glutamic acid can also be transported into the cytoplasm through various methods: a glutamate/aspartate:H+ symporter GltP, a glutamate:sodium symporter, or a glutamate/aspartate ABC transporter. L-Glutamic acid can proceed to L-glutamate metabolism or it can undergo a reversible reaction through a glutamate racemase resulting in D-glutamic acid. This compound can also be obtained from D-glutamine interacting with a glutaminase. D-Glutamic acid reacts with UDP-N-acetylmuramoyl-L-alanine through an ATP-driven UDP-N-acetylmuramoylalanine-D-glutamate ligase resulting in a UDP-N-acetylmuramoyl-L-alanyl-D-glutamate which is then integrated into peptidoglycan biosynthesis. UDP-N-acetylmuramoyl-L-alanine comes from the amino sugar and nucleotide sugar metabolism product, UDP-N-acetylmuraminate which reacts with L-alanine through an ATP-driven UDP-N-acetylmuramate-L-alanine ligase.

References:
PMID 2179861, PMID 2129548, PMID 1630901, PMID 9097039, PMID 9278503, PMID 16738553, PMID 18723842, PMID 2882477, PMID 6134228, PMID 2858855, PMID 1355768, PMID 8098327, PMID 7028991, PMID 2197603, PMID 3027504, PMID 8905232